One subsystem of iYali_411 (rhto-GEM), a genome-scale metabolic model of Yarrowia lipolytica: 3 reactions and 2 genes.

reaction | equation | compartment | EC | gene rule | PMID
squalene epoxidase (NAD) | H+ + NADH + oxygen + squalene => (S)-2,3-epoxysqualene + H2O + NAD | endoplasmic reticulum | 1.14.14.17 | YALI0E15730g | 10622712
squalene epoxidase (NADP) | H+ + NADPH + oxygen + squalene => (S)-2,3-epoxysqualene + H2O + NADP(+) | endoplasmic reticulum | 1.14.14.17 | YALI0E15730g | 10622712
squalene synthase | 2 farnesyl diphosphate + H+ + NADPH => 2 diphosphate + NADP(+) + squalene | cytoplasm | 2.5.1.21 | YALI0A10076g | -

Subsystem: Sesquiterpenoid and triterpenoid biosynthesis